AGORA 1.03 Delftia acidovorans SPH-1: Fatty acid synthesis (part 2 of 2)
Organism: Delftia acidovorans SPH-1
175 reactions and 82 genes.

- 12-methyl-trans-tridec-2-enoyl-ACP + H+ + NADH => 12-methyl-tridecanoyl-ACP + NAD+ in the cytosol. 12-methyl-trans-tridec-2-enoyl-ACPNAD+ oxidoreductase (A-specific), encoded by g.1274.peg.5073 or g.1274.peg.2323.
- 14-methyl-trans-pentadec-2-enoyl-ACP + H+ + NADPH => 14-methyl-pentadecanoyl-ACP + NADP+ in the cytosol. 14mtpentdec2eACP[c][e]:nad[c]P+ oxidoreductase (A-specific), encoded by g.1274.peg.5528.
- 14-methyl-trans-pentadec-2-enoyl-ACP + H+ + NADH => 14-methyl-pentadecanoyl-ACP + NAD+ in the cytosol. 14-methyl-trans-pentadec-2-enoyl-ACPNAD+ oxidoreductase (A-specific), encoded by g.1274.peg.2323 or g.1274.peg.5073.
- 4-methyl-trans-pent-2-enoyl-ACP + H+ + NADPH => 4-methyl-pentanoyl-ACP + NADP+ in the cytosol. 4mtpent2eACP[c][e]:nad[c]P+ oxidoreductase (A-specific), encoded by g.1274.peg.5528.
- 4-methyl-pentanoyl-ACP + H+ + Malonyl-[acyl-carrier protein] => 6-methyl-3-oxo-heptanoyl-ACP + acyl carrier protein + CO2 in the cytosol. 4-methyl-pentanoyl-ACPmalonyl-[acyl-carrier-protein] C-acyltransferase (decarboxylating), encoded by (g.1274.peg.5719 or g.1274.peg.4422) and (g.1274.peg.5118 or g.1274.peg.4840).
- 6-methyl-3-oxo-heptanoyl-ACP + H+ + NADPH <=> 6-methyl-3-hydroxy-heptanoyl-ACP + NADP+ in the cytosol. 6-methyl-3-oxo-heptanoyl-ACPNADP+ oxidoreductase, encoded by g.1274.peg.1996 or g.1274.peg.1924 or g.1274.peg.1862 or g.1274.peg.3618 or g.1274.peg.4394 or g.1274.peg.4910 or g.1274.peg.2236 or g.1274.peg.5717 or g.1274.peg.1677 or g.1274.peg.4480 or g.1274.peg.4065 or g.1274.peg.2167 or g.1274.peg.6077 or g.1274.peg.5397 or g.1274.peg.6121 or g.1274.peg.3187 or g.1274.peg.3821.
- 4-methyl-trans-pent-2-enoyl-ACP + H+ + NADH => 4-methyl-pentanoyl-ACP + NAD+ in the cytosol. 4-methyl-trans-pent-2-enoyl-ACPNAD+ oxidoreductase (A-specific), encoded by g.1274.peg.2323 or g.1274.peg.5073.
- 6-methyl-trans-hept-2-enoyl-ACP + H+ + NADPH => 6-methyl-heptanoyl-ACP + NADP+ in the cytosol. 6mthept2eACP[c][e]:nad[c]P+ oxidoreductase (A-specific), encoded by g.1274.peg.5528.
- 6-methyl-heptanoyl-ACP + H+ + Malonyl-[acyl-carrier protein] => 8-methyl-3-oxo-nonanoyl-ACP + acyl carrier protein + CO2 in the cytosol. 6-methyl-heptanoyl-ACPmalonyl-[acyl-carrier-protein] C-acyltransferase (decarboxylating), encoded by (g.1274.peg.5719 or g.1274.peg.4422) and (g.1274.peg.4840 or g.1274.peg.5118).
- 8-methyl-3-oxo-nonanoyl-ACP + H+ + NADPH <=> 8-methyl-3-hydroxy-nonanoyl-ACP + NADP+ in the cytosol. 8-methyl-3-oxo-nonanoyl-ACPNADP+ oxidoreductase, encoded by g.1274.peg.1996 or g.1274.peg.5717 or g.1274.peg.4910 or g.1274.peg.2236 or g.1274.peg.4394 or g.1274.peg.1862 or g.1274.peg.3618 or g.1274.peg.1924 or g.1274.peg.2167 or g.1274.peg.4480 or g.1274.peg.1677 or g.1274.peg.4065 or g.1274.peg.6121 or g.1274.peg.3821 or g.1274.peg.3187 or g.1274.peg.5397 or g.1274.peg.6077.
- 6-methyl-trans-hept-2-enoyl-ACP + H+ + NADH => 6-methyl-heptanoyl-ACP + NAD+ in the cytosol. 6-methyl-trans-hept-2-enoyl-ACPNAD+ oxidoreductase (A-specific), encoded by g.1274.peg.5073 or g.1274.peg.2323.
- 8-methyl-trans-non-2-enoyl-ACP + H+ + NADPH => 8-methyl-nonanoyl-ACP + NADP+ in the cytosol. 8mtnon2eACP[c][e]:nad[c]P+ oxidoreductase (A-specific), encoded by g.1274.peg.5528.
- 8-methyl-nonanoyl-ACP + H+ + Malonyl-[acyl-carrier protein] => 10-methyl-3-oxo-undecanoyl-ACP + acyl carrier protein + CO2 in the cytosol. 8-methyl-nonanoyl-ACPmalonyl-[acyl-carrier-protein] C-acyltransferase (decarboxylating), encoded by (g.1274.peg.4840 or g.1274.peg.5118) and (g.1274.peg.5719 or g.1274.peg.4422).
- 10-methyl-3-oxo-undecanoyl-ACP + H+ + NADPH <=> 10-methyl-3-hydroxy-undecanoyl-ACP + NADP+ in the cytosol. 10-methyl-3-oxo-undecanoyl-ACPNADP+ oxidoreductase, encoded by g.1274.peg.5717 or g.1274.peg.2236 or g.1274.peg.4910 or g.1274.peg.4394 or g.1274.peg.3618 or g.1274.peg.1862 or g.1274.peg.1924 or g.1274.peg.1996 or g.1274.peg.3187 or g.1274.peg.3821 or g.1274.peg.6121 or g.1274.peg.5397 or g.1274.peg.6077 or g.1274.peg.2167 or g.1274.peg.4065 or g.1274.peg.1677 or g.1274.peg.4480.
- 8-methyl-trans-non-2-enoyl-ACP + H+ + NADH => 8-methyl-nonanoyl-ACP + NAD+ in the cytosol. 8-methyl-trans-non-2-enoyl-ACPNAD+ oxidoreductase (A-specific), encoded by g.1274.peg.2323 or g.1274.peg.5073.
- 2-Methylprop-2-enoyl-CoA + H2O => (S)-3-Hydroxyisobutyryl-CoA in the cytosol. 3-hydroxyacyl-CoA dehydratase (3-hydroxyisobutyryl-CoA) (EC 4.2.1.17), encoded by g.1274.peg.5319 or (g.1274.peg.1523 or g.1274.peg.367 or g.1274.peg.846 or g.1274.peg.794 or g.1274.peg.6050 or g.1274.peg.881 or g.1274.peg.1195 or g.1274.peg.457 or g.1274.peg.2944 or g.1274.peg.3553 or g.1274.peg.4705 or g.1274.peg.4049 or g.1274.peg.5370 or g.1274.peg.1009 or g.1274.peg.3532 or g.1274.peg.2516 or g.1274.peg.966).
- 2-methylcrotonoyl-CoA(4-) + H2O <=> (2S,3S)-3-hydroxy-2-methylbutanoyl-CoA(4-) in the cytosol. 2-Methylprop-2-enoyl-CoA (2-Methylbut-2-enoyl-CoA), encoded by g.1274.peg.881 or g.1274.peg.1195 or g.1274.peg.457 or g.1274.peg.2944 or g.1274.peg.3553 or g.1274.peg.4049 or g.1274.peg.4705 or g.1274.peg.1523 or g.1274.peg.794 or g.1274.peg.846 or g.1274.peg.367 or g.1274.peg.6050 or g.1274.peg.2516 or g.1274.peg.966 or g.1274.peg.1009 or g.1274.peg.5370 or g.1274.peg.3532.
- (2S,3S)-3-hydroxy-2-methylbutanoyl-CoA(4-) + NAD+ <=> 2-methylacetoacetyl-CoA(4-) + H+ + NADH in the cytosol. 3-hydroxyacyl-CoA dehydrogenase (2-Methylacetoacetyl-CoA) (EC 1.1.1.178, 1.1.1.35), encoded by ((g.1274.peg.2516 or g.1274.peg.881 or g.1274.peg.846 or g.1274.peg.2510) and unknown gene) or (g.1274.peg.2510 or g.1274.peg.846 or g.1274.peg.881 or g.1274.peg.2516).
- ATP + CoA + tetradecanoate (n-C14:0) <=> AMP + Diphosphate + Tetradecanoyl-CoA (n-C14:0CoA) in the cytosol. fatty-acid--CoA ligase (tetradecanoate), encoded by g.1274.peg.3143 or g.1274.peg.3351 or g.1274.peg.4543 or g.1274.peg.754 or g.1274.peg.5960 or g.1274.peg.4808 or g.1274.peg.6083 or g.1274.peg.3372 or g.1274.peg.2860 or g.1274.peg.535 or g.1274.peg.2344 or g.1274.peg.4198 or g.1274.peg.1248 or g.1274.peg.1976 or g.1274.peg.722 or g.1274.peg.2217 or g.1274.peg.3102 or g.1274.peg.177 or g.1274.peg.2610 or g.1274.peg.1969 or g.1274.peg.5924 or g.1274.peg.6029 or g.1274.peg.528.
- ATP + CoA + Hexadecanoate (n-C16:0) <=> AMP + Palmitoyl-CoA (n-C16:0CoA) + Diphosphate in the cytosol. fatty-acid--CoA ligase (hexadecanoate) (EC 6.2.1.3), encoded by (g.1274.peg.2344 or g.1274.peg.1248 or g.1274.peg.4198 or g.1274.peg.1969 or g.1274.peg.528 or g.1274.peg.6029 or g.1274.peg.5924 or g.1274.peg.1976 or g.1274.peg.722 or g.1274.peg.2610 or g.1274.peg.177 or g.1274.peg.3102 or g.1274.peg.2217 or g.1274.peg.754 or g.1274.peg.3143 or g.1274.peg.4543 or g.1274.peg.3351 or g.1274.peg.4808 or g.1274.peg.5960 or g.1274.peg.3372 or g.1274.peg.2860 or g.1274.peg.535 or g.1274.peg.6083) or g.1274.peg.5227.
- ATP + CoA + Hexadecenoate (n-C16:1) <=> AMP + Hexadecenoyl-CoA (n-C16:1CoA) + Diphosphate in the cytosol. Fatty-Acid- Coenzyme A Ligase (Hexadecenoate), encoded by g.1274.peg.5960 or g.1274.peg.4808 or g.1274.peg.6083 or g.1274.peg.3372 or g.1274.peg.2860 or g.1274.peg.535 or g.1274.peg.3143 or g.1274.peg.3351 or g.1274.peg.4543 or g.1274.peg.754 or g.1274.peg.722 or g.1274.peg.1976 or g.1274.peg.2217 or g.1274.peg.3102 or g.1274.peg.2610 or g.1274.peg.177 or g.1274.peg.1969 or g.1274.peg.6029 or g.1274.peg.5924 or g.1274.peg.528 or g.1274.peg.2344 or g.1274.peg.4198 or g.1274.peg.1248.
- ATP + CoA + octadecanoate (n-C18:0) <=> AMP + Diphosphate + Stearoyl-CoA (n-C18:0CoA) in the cytosol. fatty-acid--CoA ligase (octadecanoate) (EC 6.2.1.3), encoded by g.1274.peg.2344 or g.1274.peg.4198 or g.1274.peg.1248 or g.1274.peg.722 or g.1274.peg.1976 or g.1274.peg.2217 or g.1274.peg.3102 or g.1274.peg.2610 or g.1274.peg.177 or g.1274.peg.1969 or g.1274.peg.5924 or g.1274.peg.6029 or g.1274.peg.528 or g.1274.peg.3143 or g.1274.peg.3351 or g.1274.peg.4543 or g.1274.peg.754 or g.1274.peg.5960 or g.1274.peg.4808 or g.1274.peg.6083 or g.1274.peg.2860 or g.1274.peg.3372 or g.1274.peg.535.
- ATP + CoA + octadecenoate (n-C18:1) <=> AMP + Octadecenoyl-CoA (n-C18:1CoA) + Diphosphate in the cytosol. fatty-acid--CoA ligase (octadecenoate), encoded by g.1274.peg.754 or g.1274.peg.3143 or g.1274.peg.4543 or g.1274.peg.3351 or g.1274.peg.4808 or g.1274.peg.5960 or g.1274.peg.2860 or g.1274.peg.535 or g.1274.peg.3372 or g.1274.peg.6083 or g.1274.peg.2344 or g.1274.peg.1248 or g.1274.peg.4198 or g.1274.peg.1969 or g.1274.peg.528 or g.1274.peg.6029 or g.1274.peg.5924 or g.1274.peg.722 or g.1274.peg.1976 or g.1274.peg.177 or g.1274.peg.2610 or g.1274.peg.2217 or g.1274.peg.3102.
- ATP + CoA + Fatty acid (Anteiso-C15:0) <=> fa4coa,Anteiso-C15:0 CoA Anteisopentadecanoyl-CoA + AMP + Diphosphate in the cytosol. fatty-acid--CoA ligase (ANTEISO15), encoded by g.1274.peg.528 or g.1274.peg.6029 or g.1274.peg.5924 or g.1274.peg.1969 or g.1274.peg.177 or g.1274.peg.2610 or g.1274.peg.2217 or g.1274.peg.3102 or g.1274.peg.722 or g.1274.peg.1976 or g.1274.peg.1248 or g.1274.peg.4198 or g.1274.peg.2344 or g.1274.peg.3372 or g.1274.peg.2860 or g.1274.peg.535 or g.1274.peg.6083 or g.1274.peg.4808 or g.1274.peg.5960 or g.1274.peg.754 or g.1274.peg.4543 or g.1274.peg.3351 or g.1274.peg.3143.
- ATP + CoA + Fatty acid (Anteiso-C17:0) <=> fa12coa,Anteiso-C17:0 CoA Anteisoheptadecanoyl-CoA + AMP + Diphosphate in the cytosol. fatty-acid--CoA ligase (ANTEISO17), encoded by g.1274.peg.2344 or g.1274.peg.1248 or g.1274.peg.4198 or g.1274.peg.722 or g.1274.peg.1976 or g.1274.peg.177 or g.1274.peg.2610 or g.1274.peg.2217 or g.1274.peg.3102 or g.1274.peg.1969 or g.1274.peg.528 or g.1274.peg.5924 or g.1274.peg.6029 or g.1274.peg.3143 or g.1274.peg.4543 or g.1274.peg.3351 or g.1274.peg.754 or g.1274.peg.4808 or g.1274.peg.5960 or g.1274.peg.3372 or g.1274.peg.2860 or g.1274.peg.535 or g.1274.peg.6083.
- ATP + CoA + Fatty acid (Iso-C14:0) <=> AMP + fa1coa,Iso-C14:0 CoA Isotetradecanoyl-CoA + Diphosphate in the cytosol. fatty-acid--CoA ligase (ISO14), encoded by g.1274.peg.1248 or g.1274.peg.4198 or g.1274.peg.2344 or g.1274.peg.528 or g.1274.peg.5924 or g.1274.peg.6029 or g.1274.peg.1969 or g.1274.peg.2610 or g.1274.peg.177 or g.1274.peg.3102 or g.1274.peg.2217 or g.1274.peg.722 or g.1274.peg.1976 or g.1274.peg.754 or g.1274.peg.4543 or g.1274.peg.3351 or g.1274.peg.3143 or g.1274.peg.2860 or g.1274.peg.535 or g.1274.peg.3372 or g.1274.peg.6083 or g.1274.peg.4808 or g.1274.peg.5960.
- ATP + CoA + Fatty acid (Iso-C15:0) <=> AMP + fa3coa,Iso-C15:0 CoA Isopentadecanoyl-CoA + Diphosphate in the cytosol. fatty-acid--CoA ligase (ISO15), encoded by g.1274.peg.754 or g.1274.peg.4543 or g.1274.peg.3351 or g.1274.peg.3143 or g.1274.peg.2860 or g.1274.peg.3372 or g.1274.peg.535 or g.1274.peg.6083 or g.1274.peg.4808 or g.1274.peg.5960 or g.1274.peg.1248 or g.1274.peg.4198 or g.1274.peg.2344 or g.1274.peg.528 or g.1274.peg.6029 or g.1274.peg.5924 or g.1274.peg.1969 or g.1274.peg.177 or g.1274.peg.2610 or g.1274.peg.2217 or g.1274.peg.3102 or g.1274.peg.722 or g.1274.peg.1976.
- ATP + CoA + Fatty acid (iso-C16:0) <=> AMP + fa6coa,Iso-C16:0 CoA Isohexadecanoyl-CoA + Diphosphate in the cytosol. fatty-acid--CoA ligase (ISO16), encoded by g.1274.peg.5960 or g.1274.peg.4808 or g.1274.peg.6083 or g.1274.peg.535 or g.1274.peg.2860 or g.1274.peg.3372 or g.1274.peg.3143 or g.1274.peg.3351 or g.1274.peg.4543 or g.1274.peg.754 or g.1274.peg.1976 or g.1274.peg.722 or g.1274.peg.2217 or g.1274.peg.3102 or g.1274.peg.2610 or g.1274.peg.177 or g.1274.peg.1969 or g.1274.peg.5924 or g.1274.peg.6029 or g.1274.peg.528 or g.1274.peg.2344 or g.1274.peg.4198 or g.1274.peg.1248.
- ATP + CoA + Fatty acid (Iso-C17:0) <=> AMP + fa11coa, Iso-C17:0 CoA Isoheptadecanoyl-CoA + Diphosphate in the cytosol. fatty-acid--CoA ligase (ISO17), encoded by g.1274.peg.2344 or g.1274.peg.4198 or g.1274.peg.1248 or g.1274.peg.1969 or g.1274.peg.6029 or g.1274.peg.5924 or g.1274.peg.528 or g.1274.peg.1976 or g.1274.peg.722 or g.1274.peg.3102 or g.1274.peg.2217 or g.1274.peg.177 or g.1274.peg.2610 or g.1274.peg.754 or g.1274.peg.3143 or g.1274.peg.3351 or g.1274.peg.4543 or g.1274.peg.5960 or g.1274.peg.4808 or g.1274.peg.6083 or g.1274.peg.2860 or g.1274.peg.535 or g.1274.peg.3372.
- ATP + CoA + Isobutyrate, 2-Methylpropanoate => AMP + isobutyryl-CoA(4-) + Diphosphate in the cytosol. fatty-acid-CoA ligase (isobutyrate), no gene assigned.
- ATP + CoA + Isovalerate, 3-Methylbutanoate => AMP + Isovaleryl-CoA + Diphosphate in the cytosol. fatty-acid-CoA ligase (isovalerate), no gene assigned.
- Acetoacetyl-CoA + H+ + NADH <=> (S)-3-hydroxybutanoyl-CoA(4-) + NAD+ in the cytosol. 3-hydroxyacyl-CoA dehydrogenase (acetoacetyl-CoA) (EC 1.1.1.35), encoded by (unknown gene and (g.1274.peg.881 or g.1274.peg.2516 or g.1274.peg.846 or g.1274.peg.2510)) or (g.1274.peg.2516 or g.1274.peg.881 or g.1274.peg.846 or g.1274.peg.2510).
- (S)-3-hydroxybutanoyl-CoA(4-) <=> crotonoyl-CoA(4-) + H2O in the cytosol. 3-hydroxyacyl-CoA dehydratase (3-hydroxybutanoyl-CoA) (EC 4.2.1.150, 4.2.1.17, 4.2.1.55), encoded by g.1274.peg.1009 or g.1274.peg.5370 or g.1274.peg.3532 or g.1274.peg.2516 or g.1274.peg.966 or g.1274.peg.1523 or g.1274.peg.6050 or g.1274.peg.846 or g.1274.peg.794 or g.1274.peg.367 or g.1274.peg.1195 or g.1274.peg.457 or g.1274.peg.881 or g.1274.peg.3553 or g.1274.peg.4049 or g.1274.peg.4705 or g.1274.peg.2944.
- 3-Oxohexanoyl-CoA + H+ + NADH <=> (S)-3-Hydroxyhexanoyl-CoA + NAD+ in the cytosol. 3-hydroxyacyl-CoA dehydrogenase (3-oxohexanoyl-CoA) (EC 1.1.1.211, 1.1.1.35), encoded by ((g.1274.peg.2516 or g.1274.peg.881 or g.1274.peg.2510 or g.1274.peg.846) and unknown gene) or (g.1274.peg.2516 or g.1274.peg.881 or g.1274.peg.2510 or g.1274.peg.846).
- 3-Oxooctanoyl-CoA + H+ + NADH <=> (S)-3-Hydroxyoctanoyl-CoA + NAD+ in the cytosol. 3-hydroxyacyl-CoA dehydrogenase (3-oxooctanoyl-CoA) (EC 1.1.1.211, 1.1.1.35), encoded by (unknown gene and (g.1274.peg.2510 or g.1274.peg.846 or g.1274.peg.881 or g.1274.peg.2516)) or (g.1274.peg.2516 or g.1274.peg.881 or g.1274.peg.2510 or g.1274.peg.846).
- (S)-3-Hydroxyoctanoyl-CoA <=> H2O + trans-Oct-2-enoyl-CoA in the cytosol. 3-hydroxyacyl-CoA dehydratase (3-hydroxyoctanoyl-CoA) (EC 4.2.1.17, 4.2.1.74), encoded by g.1274.peg.5370 or g.1274.peg.1009 or g.1274.peg.3532 or g.1274.peg.966 or g.1274.peg.2516 or g.1274.peg.1523 or g.1274.peg.367 or g.1274.peg.846 or g.1274.peg.794 or g.1274.peg.6050 or g.1274.peg.881 or g.1274.peg.1195 or g.1274.peg.457 or g.1274.peg.2944 or g.1274.peg.4705 or g.1274.peg.4049 or g.1274.peg.3553.
- H+ + NADH + trans-Oct-2-enoyl-CoA => NAD+ + Octanoyl-CoA (n-C8:0CoA) in the cytosol. acyl-CoA dehydrogenase (octanoyl-CoA), reversed, encoded by g.1274.peg.4526 or g.1274.peg.3435 or g.1274.peg.3647 or g.1274.peg.5088 or g.1274.peg.5570 or g.1274.peg.2435 or g.1274.peg.4831 or g.1274.peg.5612 or g.1274.peg.3569 or g.1274.peg.6004 or g.1274.peg.5308 or g.1274.peg.917 or g.1274.peg.2548.
- 3-Oxodecanoyl-CoA + H+ + NADH <=> (S)-3-Hydroxydecanoyl-CoA + NAD+ in the cytosol. 3-hydroxyacyl-CoA dehydrogenase (3-oxodecanoyl-CoA) (EC 1.1.1.211, 1.1.1.35), encoded by ((g.1274.peg.881 or g.1274.peg.2516 or g.1274.peg.2510 or g.1274.peg.846) and unknown gene) or (g.1274.peg.881 or g.1274.peg.2516 or g.1274.peg.846 or g.1274.peg.2510).
- (S)-3-Hydroxydecanoyl-CoA <=> trans-Dec-2-enoyl-CoA + H2O in the cytosol. 3-hydroxyacyl-CoA dehydratase (3-hydroxydecanoyl-CoA) (EC 4.2.1.17, 4.2.1.74), encoded by g.1274.peg.1523 or g.1274.peg.6050 or g.1274.peg.846 or g.1274.peg.794 or g.1274.peg.367 or g.1274.peg.1195 or g.1274.peg.457 or g.1274.peg.881 or g.1274.peg.3553 or g.1274.peg.4705 or g.1274.peg.4049 or g.1274.peg.2944 or g.1274.peg.5370 or g.1274.peg.1009 or g.1274.peg.3532 or g.1274.peg.2516 or g.1274.peg.966.
- trans-Dec-2-enoyl-CoA + H+ + NADH => Decanoyl-CoA (n-C10:0CoA) + NAD+ in the cytosol. acyl-CoA dehydrogenase (decanoyl-CoA), reversed, encoded by g.1274.peg.4526 or g.1274.peg.3647 or g.1274.peg.5088 or g.1274.peg.3435 or g.1274.peg.5570 or g.1274.peg.2435 or g.1274.peg.4831 or g.1274.peg.5612 or g.1274.peg.3569 or g.1274.peg.6004 or g.1274.peg.5308 or g.1274.peg.917 or g.1274.peg.2548.
- 3-Oxododecanoyl-CoA + H+ + NADH <=> (S)-3-Hydroxydodecanoyl-CoA + NAD+ in the cytosol. 3-hydroxyacyl-CoA dehydrogenase (3-oxododecanoyl-CoA) (EC 1.1.1.211, 1.1.1.35), encoded by ((g.1274.peg.846 or g.1274.peg.2510 or g.1274.peg.2516 or g.1274.peg.881) and unknown gene) or (g.1274.peg.2516 or g.1274.peg.881 or g.1274.peg.846 or g.1274.peg.2510).
- (S)-3-Hydroxydodecanoyl-CoA <=> trans-Dodec-2-enoyl-CoA + H2O in the cytosol. 3-hydroxyacyl-CoA dehydratase (3-hydroxydodecanoyl-CoA) (EC 4.2.1.17, 4.2.1.74), encoded by g.1274.peg.457 or g.1274.peg.1195 or g.1274.peg.881 or g.1274.peg.4049 or g.1274.peg.4705 or g.1274.peg.3553 or g.1274.peg.2944 or g.1274.peg.1523 or g.1274.peg.6050 or g.1274.peg.846 or g.1274.peg.367 or g.1274.peg.794 or g.1274.peg.966 or g.1274.peg.2516 or g.1274.peg.5370 or g.1274.peg.1009 or g.1274.peg.3532.
- trans-Dodec-2-enoyl-CoA + H+ + NADH => Dodecanoyl-CoA (n-C12:0CoA) + NAD+ in the cytosol. acyl-CoA dehydrogenase (dodecanoyl-CoA), reversed, encoded by g.1274.peg.5612 or g.1274.peg.3569 or g.1274.peg.6004 or g.1274.peg.917 or g.1274.peg.5308 or g.1274.peg.2548 or g.1274.peg.4526 or g.1274.peg.3647 or g.1274.peg.3435 or g.1274.peg.5088 or g.1274.peg.5570 or g.1274.peg.2435 or g.1274.peg.4831.
- 3-Oxotetradecanoyl-CoA + H+ + NADH <=> (S)-3-Hydroxytetradecanoyl-CoA + NAD+ in the cytosol. 3-hydroxyacyl-CoA dehydrogenase (3-oxotetradecanoyl-CoA) (EC 1.1.1.211, 1.1.1.35), encoded by ((g.1274.peg.881 or g.1274.peg.2516 or g.1274.peg.846 or g.1274.peg.2510) and unknown gene) or (g.1274.peg.881 or g.1274.peg.2516 or g.1274.peg.846 or g.1274.peg.2510).
- (S)-3-Hydroxytetradecanoyl-CoA <=> H2O + trans-Tetradec-2-enoyl-CoA in the cytosol. 3-hydroxyacyl-CoA dehydratase (3-hydroxytetradecanoyl-CoA) (EC 4.2.1.17, 4.2.1.74), encoded by g.1274.peg.966 or g.1274.peg.2516 or g.1274.peg.3532 or g.1274.peg.5370 or g.1274.peg.1009 or g.1274.peg.4049 or g.1274.peg.4705 or g.1274.peg.3553 or g.1274.peg.2944 or g.1274.peg.1195 or g.1274.peg.457 or g.1274.peg.881 or g.1274.peg.6050 or g.1274.peg.794 or g.1274.peg.846 or g.1274.peg.367 or g.1274.peg.1523.
- H+ + NADH + trans-Tetradec-2-enoyl-CoA => NAD+ + Tetradecanoyl-CoA (n-C14:0CoA) in the cytosol. acyl-CoA dehydrogenase (tetradecanoyl-CoA), reversed, encoded by g.1274.peg.4831 or g.1274.peg.5570 or g.1274.peg.2435 or g.1274.peg.4526 or g.1274.peg.3647 or g.1274.peg.3435 or g.1274.peg.5088 or g.1274.peg.2548 or g.1274.peg.5308 or g.1274.peg.917 or g.1274.peg.3569 or g.1274.peg.6004 or g.1274.peg.5612.
- 3-oxopalmitoyl-CoA(4-) + H+ + NADH <=> (S)-3-Hydroxyhexadecanoyl-CoA + NAD+ in the cytosol. 3-hydroxyacyl-CoA dehydrogenase (3-oxohexadecanoyl-CoA) (EC 1.1.1.211, 1.1.1.35), encoded by (unknown gene and (g.1274.peg.2510 or g.1274.peg.846 or g.1274.peg.881 or g.1274.peg.2516)) or (g.1274.peg.846 or g.1274.peg.2510 or g.1274.peg.2516 or g.1274.peg.881).
- (S)-3-Hydroxyhexadecanoyl-CoA <=> H2O + trans-Hexadec-2-enoyl-CoA in the cytosol. 3-hydroxyacyl-CoA dehydratase (3-hydroxyhexadecanoyl-CoA) (EC 4.2.1.17, 4.2.1.74), encoded by g.1274.peg.966 or g.1274.peg.2516 or g.1274.peg.3532 or g.1274.peg.1009 or g.1274.peg.5370 or g.1274.peg.2944 or g.1274.peg.4705 or g.1274.peg.4049 or g.1274.peg.3553 or g.1274.peg.881 or g.1274.peg.1195 or g.1274.peg.457 or g.1274.peg.367 or g.1274.peg.794 or g.1274.peg.846 or g.1274.peg.6050 or g.1274.peg.1523.
- H+ + trans-Hexadec-2-enoyl-CoA + NADH => NAD+ + Palmitoyl-CoA (n-C16:0CoA) in the cytosol. acyl-CoA dehydrogenase (hexadecanoyl-CoA), irreversible, encoded by g.1274.peg.4831 or g.1274.peg.4526 or g.1274.peg.3647 or g.1274.peg.3435 or g.1274.peg.5088 or g.1274.peg.5570 or g.1274.peg.2435 or g.1274.peg.5308 or g.1274.peg.917 or g.1274.peg.2548 or g.1274.peg.5612 or g.1274.peg.6004 or g.1274.peg.3569.
- (3S)-3-Hydroxyadipyl-CoA + NAD+ => H+ + NADH + 3-Oxoadipyl-CoA in the cytosol. 3-hydroxyadipyl-CoA dehydrogenase (NADH) (EC 1.1.1.157, 1.1.1.35), encoded by (unknown gene and (g.1274.peg.2516 or g.1274.peg.881 or g.1274.peg.846 or g.1274.peg.2510)) or (g.1274.peg.846 or g.1274.peg.2510 or g.1274.peg.2516 or g.1274.peg.881).
- Acetyl-ACP + H+ + Malonyl-[acyl-carrier protein] => acyl carrier protein + Acetoacetyl-ACP + CO2 in the cytosol. beta-ketoacyl-ACP synthase (EC 2.3.1.-, 2.3.1.179, 2.3.1.180), encoded by ((g.1274.peg.4422 or g.1274.peg.5719) and (g.1274.peg.4840 or g.1274.peg.5118)) or g.1274.peg.715.
- Acetoacetyl-ACP + H+ + NADPH <=> (3R)-3-Hydroxyacyl-[acyl-carrier protein] + NADP+ in the cytosol. 3-oxoacyl-[acyl-carrier-protein] reductase (n-C4:0) (EC 1.1.1.100), encoded by g.1274.peg.4394 or g.1274.peg.3618 or g.1274.peg.1862 or g.1274.peg.1924 or g.1274.peg.5717 or g.1274.peg.4910 or g.1274.peg.2236 or g.1274.peg.1996 or g.1274.peg.6077 or g.1274.peg.3821 or g.1274.peg.3187 or g.1274.peg.6121 or g.1274.peg.5397 or g.1274.peg.4065 or g.1274.peg.1677 or g.1274.peg.4480 or g.1274.peg.2167.
- (3R)-3-Hydroxyacyl-[acyl-carrier protein] => But-2-enoyl-[acyl-carrier protein] + H2O in the cytosol. 3-hydroxyacyl-[acyl-carrier-protein] dehydratase (n-C4:0) (EC 4.2.1.58), no gene assigned.
- But-2-enoyl-[acyl-carrier protein] + H+ + NADH => Butyryl-ACP (n-C4:0ACP) + NAD+ in the cytosol. enoyl-[acyl-carrier-protein] reductase (NADH) (n-C4:0) (EC 2.3.1.-), encoded by g.1274.peg.2323 or g.1274.peg.5073.
- Butyryl-ACP (n-C4:0ACP) + H+ + Malonyl-[acyl-carrier protein] => 3-Oxohexanoyl-[acyl-carrier protein] + acyl carrier protein + CO2 in the cytosol. 3-oxoacyl-[acyl-carrier-protein] synthase (n-C6:0) (EC 2.3.1.86), encoded by ((g.1274.peg.4840 or g.1274.peg.5118) and (g.1274.peg.5719 or g.1274.peg.4422)) or g.1274.peg.715.
- 3-Oxohexanoyl-[acyl-carrier protein] + H+ + NADPH <=> (R)-3-Hydroxyhexanoyl-[acyl-carrier protein] + NADP+ in the cytosol. 3-oxoacyl-[acyl-carrier-protein] reductase (n-C6:0) (EC 1.1.1.100, 2.3.1.-, 2.3.1.85), encoded by g.1274.peg.1862 or g.1274.peg.3618 or g.1274.peg.1924 or g.1274.peg.4394 or g.1274.peg.4910 or g.1274.peg.2236 or g.1274.peg.5717 or g.1274.peg.1996 or g.1274.peg.6077 or g.1274.peg.5397 or g.1274.peg.3821 or g.1274.peg.3187 or g.1274.peg.6121 or g.1274.peg.4065 or g.1274.peg.1677 or g.1274.peg.4480 or g.1274.peg.2167.
- (R)-3-Hydroxyhexanoyl-[acyl-carrier protein] => H2O + trans-Hex-2-enoyl-[acyl-carrier protein] in the cytosol. 3-hydroxyacyl-[acyl-carrier-protein] dehydratase (n-C6:0) (EC 2.3.1.-, 2.3.1.85, 2.3.1.86), no gene assigned.
- H+ + NADH + trans-Hex-2-enoyl-[acyl-carrier protein] => Hexanoyl-ACP (n-C6:0ACP) + NAD+ in the cytosol. enoyl-[acyl-carrier-protein] reductase (NADH) (n-C6:0) (EC 2.3.1.-), encoded by g.1274.peg.5073 or g.1274.peg.2323.
- H+ + Hexanoyl-ACP (n-C6:0ACP) + Malonyl-[acyl-carrier protein] => 3-Oxooctanoyl-[acyl-carrier protein] + acyl carrier protein + CO2 in the cytosol. 3-oxoacyl-[acyl-carrier-protein] synthase (n-C8:0) (EC 2.3.1.86), encoded by ((g.1274.peg.5719 or g.1274.peg.4422) and (g.1274.peg.4840 or g.1274.peg.5118)) or g.1274.peg.715.
- 3-Oxooctanoyl-[acyl-carrier protein] + H+ + NADPH <=> (R)-3-Hydroxyoctanoyl-[acyl-carrier protein] + NADP+ in the cytosol. 3-oxoacyl-[acyl-carrier-protein] reductase (n-C8:0) (EC 1.1.1.100, 2.3.1.-, 2.3.1.85), encoded by g.1274.peg.4480 or g.1274.peg.1677 or g.1274.peg.4065 or g.1274.peg.2167 or g.1274.peg.6077 or g.1274.peg.5397 or g.1274.peg.6121 or g.1274.peg.3821 or g.1274.peg.3187 or g.1274.peg.1996 or g.1274.peg.3618 or g.1274.peg.1862 or g.1274.peg.1924 or g.1274.peg.4394 or g.1274.peg.2236 or g.1274.peg.4910 or g.1274.peg.5717.
- (R)-3-Hydroxyoctanoyl-[acyl-carrier protein] => H2O + trans-Oct-2-enoyl-[acyl-carrier protein] in the cytosol. 3-hydroxyacyl-[acyl-carrier-protein] dehydratase (n-C8:0) (EC 2.3.1.-, 2.3.1.85, 2.3.1.86), no gene assigned.
- H+ + NADH + trans-Oct-2-enoyl-[acyl-carrier protein] => NAD+ + Octanoyl-ACP (n-C8:0ACP) in the cytosol. enoyl-[acyl-carrier-protein] reductase (NADH) (n-C8:0) (EC 2.3.1.-), encoded by g.1274.peg.5073 or g.1274.peg.2323.
- H+ + Malonyl-[acyl-carrier protein] + Octanoyl-ACP (n-C8:0ACP) => 3-Oxodecanoyl-[acyl-carrier protein] + acyl carrier protein + CO2 in the cytosol. 3-oxoacyl-[acyl-carrier-protein] synthase (n-C10:0) (EC 2.3.1.86), encoded by ((g.1274.peg.5118 or g.1274.peg.4840) and (g.1274.peg.5719 or g.1274.peg.4422)) or g.1274.peg.715.
- 3-Oxodecanoyl-[acyl-carrier protein] + H+ + NADPH <=> (R)-3-Hydroxydecanoyl-[acyl-carrier protein] + NADP+ in the cytosol. 3-oxoacyl-[acyl-carrier-protein] reductase (n-C10:0) (EC 1.1.1.100, 2.3.1.-, 2.3.1.85), encoded by g.1274.peg.1996 or g.1274.peg.4394 or g.1274.peg.1862 or g.1274.peg.1924 or g.1274.peg.3618 or g.1274.peg.5717 or g.1274.peg.4910 or g.1274.peg.2236 or g.1274.peg.4480 or g.1274.peg.1677 or g.1274.peg.4065 or g.1274.peg.2167 or g.1274.peg.6077 or g.1274.peg.6121 or g.1274.peg.3187 or g.1274.peg.3821 or g.1274.peg.5397.
- (R)-3-Hydroxydecanoyl-[acyl-carrier protein] => H2O + trans-Dec-2-enoyl-[acyl-carrier protein] in the cytosol. 3-hydroxyacyl-[acyl-carrier-protein] dehydratase (n-C10:0) (EC 2.3.1.-, 2.3.1.85, 2.3.1.86), no gene assigned.
- H+ + NADH + trans-Dec-2-enoyl-[acyl-carrier protein] => Decanoyl-ACP (n-C10:0ACP) + NAD+ in the cytosol. enoyl-[acyl-carrier-protein] reductase (NADH) (n-C10:0) (EC 2.3.1.-), encoded by g.1274.peg.5073 or g.1274.peg.2323.
- Decanoyl-ACP (n-C10:0ACP) + H+ + Malonyl-[acyl-carrier protein] => 3-Oxododecanoyl-[acyl-carrier protein] + acyl carrier protein + CO2 in the cytosol. 3-oxoacyl-[acyl-carrier-protein] synthase (n-C12:0) (EC 2.3.1.86), encoded by ((g.1274.peg.4840 or g.1274.peg.5118) and (g.1274.peg.4422 or g.1274.peg.5719)) or g.1274.peg.715.
- 3-Oxododecanoyl-[acyl-carrier protein] + H+ + NADPH <=> (R)-3-Hydroxydodecanoyl-[acyl-carrier protein] + NADP+ in the cytosol. 3-oxoacyl-[acyl-carrier-protein] reductase (n-C12:0) (EC 1.1.1.100, 2.3.1.-, 2.3.1.85), encoded by g.1274.peg.1996 or g.1274.peg.1862 or g.1274.peg.1924 or g.1274.peg.3618 or g.1274.peg.4394 or g.1274.peg.2236 or g.1274.peg.4910 or g.1274.peg.5717 or g.1274.peg.1677 or g.1274.peg.4480 or g.1274.peg.4065 or g.1274.peg.2167 or g.1274.peg.6077 or g.1274.peg.5397 or g.1274.peg.6121 or g.1274.peg.3821 or g.1274.peg.3187.
- (R)-3-Hydroxydodecanoyl-[acyl-carrier protein] => H2O + trans-Dodec-2-enoyl-[acyl-carrier protein] in the cytosol. 3-hydroxyacyl-[acyl-carrier-protein] dehydratase (n-C12:0) (EC 2.3.1.-, 2.3.1.85, 2.3.1.86), no gene assigned.
- H+ + NADH + trans-Dodec-2-enoyl-[acyl-carrier protein] => Dodecanoyl-ACP (n-C12:0ACP) + NAD+ in the cytosol. enoyl-[acyl-carrier-protein] reductase (NADH) (n-C12:0) (EC 2.3.1.-), encoded by g.1274.peg.2323 or g.1274.peg.5073.
- H+ + NADPH + trans-Dodec-2-enoyl-[acyl-carrier protein] => Dodecanoyl-ACP (n-C12:0ACP) + NADP+ in the cytosol. enoyl-[acyl-carrier-protein] reductase (NADPH) (n-C12:0) (EC 2.3.1.86), encoded by g.1274.peg.5528.
- H+ + NADPH + trans-Dec-2-enoyl-[acyl-carrier protein] => Decanoyl-ACP (n-C10:0ACP) + NADP+ in the cytosol. enoyl-[acyl-carrier-protein] reductase (NADPH) (n-C10:0) (EC 2.3.1.86), encoded by g.1274.peg.5528.
- H+ + NADPH + trans-Oct-2-enoyl-[acyl-carrier protein] => NADP+ + Octanoyl-ACP (n-C8:0ACP) in the cytosol. enoyl-[acyl-carrier-protein] reductase (NADPH) (n-C8:0) (EC 2.3.1.86), encoded by g.1274.peg.5528.
- H+ + NADPH + trans-Hex-2-enoyl-[acyl-carrier protein] => Hexanoyl-ACP (n-C6:0ACP) + NADP+ in the cytosol. enoyl-[acyl-carrier-protein] reductase (NADPH) (n-C6:0) (EC 2.3.1.86), encoded by g.1274.peg.5528.
- But-2-enoyl-[acyl-carrier protein] + H+ + NADPH => Butyryl-ACP (n-C4:0ACP) + NADP+ in the cytosol. enoyl-[acyl-carrier-protein] reductase (NADPH) (n-C4:0) (EC 2.3.1.86), encoded by g.1274.peg.5528.
- 3-Hydroxystearoyl-ACP => (2E)-Octadecenoyl-ACP + H2O in the cytosol. Fatty Acid Synthase Polyunsaturated Fatty Acid Biosynthesis, encoded by g.1274.peg.1741.